Citric acid cycle in Edwardsiella tarda DT
Subsystem of AGORA2 Edwardsiella tarda DT, a genome-scale metabolic model of Edwardsiella tarda DT, version 2.01. It holds 19 reactions and 32 genes.

reaction | equation | compartment | EC | gene rule | PMID
aconitase (half-reaction A, Citrate hydro-lyase) | Citrate ⇌ cis-Aconitate + H2O | cytosol | 4.2.1.3 | ETDT_RS11915 | -
aconitase (half-reaction B, Isocitrate hydro-lyase) | cis-Aconitate + H2O ⇌ Isocitrate | cytosol | 4.2.1.3 | ETDT_RS11915 | -
isocitrate dehydrogenase NAD irreversible | Isocitrate + NAD+ → 2-Oxoglutarate + CO2 + NADH | cytosol | - | - | -
isocitrate dehydrogenase (NADP) | Isocitrate + NADP+ ⇌ 2-Oxoglutarate + CO2 + NADPH | cytosol | 1.1.1.42 | - | -
Citrate Lyase | Citrate → Acetate + Oxaloacetate | cytosol | 4.1.3.6 | ETDT_RS07745 or ETDT_RS07740 or ETDT_RS07750 | -
Malate Dehydrogenase | L-malate + NAD+ ⇌ H+ + NADH + Oxaloacetate | cytosol | 1.1.1.299, 1.1.1.37 | (ETDT_RS15585 or WP_035607239.1) or (ETDT_RS15585 or WP_035607239.1) | -
ITP oxaloacetate carboxy lyase adding ITP phosphoenolpyruvate forming, irreversible | ITP(3-) + Oxaloacetate → CO2 + IDP(3-) + Phosphoenolpyruvate | cytosol | - | WP_035607946.1 or ETDT_RS17285 | -
Oxaloacetate synthase, reversible | Citrate + CoA + H+ ⇌ Acetyl-CoA + H2O + Oxaloacetate | cytosol | 2.3.3.1, 2.3.3.3, 4.1.3.7 | ETDT_RS06450 or (leuA [WP_035598220.1] or ETDT_RS05880) | -
phosphoenolpyruvate carboxykinase | ATP + Oxaloacetate → ADP + CO2 + Phosphoenolpyruvate | cytosol | 4.1.1.49 | ETDT_RS08065 | -
succinate dehyrdogenase | FADH2 + Ubiquinone-8 ⇌ FAD + Ubiquinol-8 | cytosol | 1.3.99.1 | ((ETDT_RS15345 or ETDT_RS06470) and (ETDT_RS15350 or WP_035603737.1 or ETDT_RS06465)) or ETDT_RS06455 or ETDT_RS06460 | -
fumarate reductase | Fumarate + Menaquinol 8 → Menaquinone 8 + Succinate | cytosol | 1.3.99.1 | (ETDT_RS06465 or ETDT_RS15350 or WP_035603737.1) or (WP_035607185.1 and (ETDT_RS15335 or frdD [WP_005281123.1]) and ETDT_RS06455 and ETDT_RS06460 and unknown gene and (frdC [WP_005296021.1] or ETDT_RS15340)) or ((WP_035603737.1 or ETDT_RS15350 or ETDT_RS06465) and (ETDT_RS06470 or ETDT_RS15345)) | -
succinate dehydrogenase | FAD + Succinate ⇌ FADH2 + Fumarate | cytosol | 1.3.5.2 | ETDT_RS06455 or ETDT_RS06460 or ((ETDT_RS15350 or WP_035603737.1 or ETDT_RS06465) and (ETDT_RS06470 or ETDT_RS15345) and unknown gene) or (frdD [WP_005281123.1] or ETDT_RS15335) or WP_035607185.1 or (frdC [WP_005296021.1] or ETDT_RS15340) | -
fumarate reductase | 2-Demethylmenaquinol 8 + Fumarate → 2-Demethylmenaquinone 8 + Succinate | cytosol | 1.3.99.1 | (ETDT_RS15350 or WP_035603737.1 or ETDT_RS06465) or ((frdC [WP_005296021.1] or ETDT_RS15340) and unknown gene and ETDT_RS06460 and ETDT_RS06455 and (ETDT_RS15335 or frdD [WP_005281123.1]) and WP_035607185.1) or ((ETDT_RS06470 or ETDT_RS15345) and (WP_035603737.1 or ETDT_RS15350 or ETDT_RS06465)) | -
succinate dehydrogenase (irreversible) | Ubiquinone-8 + Succinate → Fumarate + Ubiquinol-8 | cytosol | 1.3.5.2 | (ETDT_RS06465 or ETDT_RS15350 or WP_035603737.1) or ((frdC [WP_005296021.1] or ETDT_RS15340) and unknown gene and ETDT_RS06455 and (frdD [WP_005281123.1] or ETDT_RS15335) and ETDT_RS06460 and WP_035607185.1) or ((ETDT_RS06470 or ETDT_RS15345) and (ETDT_RS06465 or WP_035603737.1 or ETDT_RS15350)) | -
fumarate reductase | Fumarate + Ubiquinol-8 → Ubiquinone-8 + Succinate | cytosol | 1.3.99.1 | - | -
succinyl-CoA synthetase (ADP-forming) | ATP + CoA + Succinate ⇌ ADP + phosphate + Succinyl-CoA | cytosol | 6.2.1.5 | ETDT_RS06485 and ETDT_RS06490 | -
succinyl-CoA:enzyme N6-(dihydrolipoyl)lysine S-succinyltransferase | dihydrolipoamide + Succinyl-CoA ⇌ S-Succinyldihydrolipoamide + CoA | cytosol | 2.3.1.61 | ETDT_RS06480 | -
Fumarase | Fumarate + H2O ⇌ L-malate | cytosol | 4.2.1.2 | ETDT_RS05465 or ETDT_RS13140 or fumA [WP_005287361.1] | -
malic enzyme (NAD) | L-malate + NAD+ → CO2 + NADH + Pyruvate | cytosol | 1.1.1.38 | ETDT_RS06120 or WP_035603583.1 | -

Genes: ETDT_RS11915, ETDT_RS07745, ETDT_RS07740, ETDT_RS07750, ETDT_RS06465, ETDT_RS15350, WP_035603737.1, WP_035607185.1, ETDT_RS15335, frdD, ETDT_RS06455, ETDT_RS06460, frdC, ETDT_RS15340, ETDT_RS06470, ETDT_RS15345, ETDT_RS05465, ETDT_RS13140, fumA, ETDT_RS15585, WP_035607239.1, ETDT_RS06120, WP_035603583.1, WP_035607946.1, ETDT_RS17285, ETDT_RS06450, leuA, ETDT_RS05880, ETDT_RS08065, ETDT_RS06485, ETDT_RS06490, ETDT_RS06480